One subsystem of blankName (saracardoso/Metabolic_Models), a genome-scale metabolic model of Homo sapiens: 17 reactions and 15 genes.

1. MAR01573, EC 2.3.3.10
   acetoacetyl-CoA + acetyl-CoA + H2O → CoA + H+ + HMG-CoA  (mitochondria)
   Genes: HMGCS2
   Evidence: PMID 11479731, 11087424, 11108725, 1358203, 7893153

2. MAR06901, EC 2.5.1.91
   farnesyl-PP + 7 isopentenyl-pPP → all-trans-decaprenyl-diphosphate + 7 PPi  (cytosol)
   Genes: PDSS1 or PDSS2

3. MAR06903, EC 2.5.1.39
   4-hydroxybenzoate + all-trans-decaprenyl-diphosphate → 3-decaprenyl-4-hydroxybenzoate + PPi  (mitochondria)
   Genes: COQ2

4. MAR06904, EC 1.14.13.-
   3-decaprenyl-4-hydroxybenzoate + H+ + NADPH + O2 → 3,4-dihydroxy-5-all-trans-decaprenylbenzoate + H2O + NADP+  (mitochondria)
   Genes: COQ6

5. MAR06905, EC 2.1.1.114
   3,4-dihydroxy-5-all-trans-decaprenylbenzoate + SAM → 3-methoxy-4-hydroxy-5-all-trans-decaprenylbenzoate + H+ + SAH  (mitochondria)
   Genes: COQ3

6. MAR06906, EC 4.1.1.-
   3-methoxy-4-hydroxy-5-all-trans-decaprenylbenzoate + H+ → 2-methoxy-6-(all-trans-decaprenyl)phenol + CO2  (mitochondria)

7. MAR06907, EC 1.14.13.-
   2-methoxy-6-(all-trans-decaprenyl)phenol + H+ + NADPH + O2 → 2-methoxy-6-all trans-decaprenyl-2-methoxy-1,4-benzoquinol + H2O + NADP+  (mitochondria)
   Genes: COQ6

8. MAR06908, EC 2.1.1.201
   2-methoxy-6-all trans-decaprenyl-2-methoxy-1,4-benzoquinol + SAM → 6-methoxy-3-methyl-2-all-trans-decaprenyl-1,4-benzoquinol + H+ + SAH  (mitochondria)
   Genes: COQ5

9. MAR06909, EC 1.14.-.-
   6-methoxy-3-methyl-2-all-trans-decaprenyl-1,4-benzoquinol + H+ + NADPH + O2 → 3-demethylubiquinol-10 + H2O + NADP+  (mitochondria)
   Genes: COQ7

10. MAR06910, EC 2.1.1.64
   3-demethylubiquinol-10 + SAM → H+ + SAH + ubiquinol  (mitochondria)
   Genes: COQ3

11. MAR07170, EC 1.8.3.5, 1.8.3.6
   farnesylcysteine + H2O + O2 → 2-trans,6-trans-farnesal + cysteine + H2O2  (cytosol)
   Genes: PCYOX1

12. MAR07165
   [protein] + cysteine → [protein]-L-cysteine + H2O  (cytosol)

13. MAR07166, EC 2.5.1.58
   [protein]-L-cysteine + farnesyl-PP → PPi + S-farnesyl-protein  (cytosol)
   Genes: (FNTA and FNTB) or CHURC1-FNTB

14. MAR07167, EC 3.4.22.-
   H2O + S-farnesyl-protein → [protein C terminal]-S-farnesyl-L-cysteine + protein N terminal  (cytosol)
   Genes: ZMPSTE24

15. MAR07168, EC 2.1.1.100
   [protein C terminal]-S-farnesyl-L-cysteine + SAM → [protein C terminal]-S-farnesyl-L-cysteine-methyl ester + SAH  (cytosol)
   Genes: ICMT

16. MAR07169
   [protein C terminal]-S-farnesyl-L-cysteine-methyl ester + H2O → protein C terminal + S-[(2E,6E)-farnesyl]-L-cysteine methyl ester  (cytosol)

17. MAR09722, EC 1.6.5.2
   H+ + NADH + phylloquinone → NAD+ + phylloquinol  (cytosol)
   Genes: NQO1

Subsystem: Terpenoid backbone biosynthesis